Escherichia_30 (cgj-tang/MAMBO_MCMC_run): Lysine degradation
Organism: an organism or community that the file does not name
3 reactions and 3 genes.
The model file names no subsystems; reactions are grouped by the subsystem or pathway that their identifiers have in BiGG, VMH, KEGG or MetaCyc, so a group may be only a fragment of its pathway.

- L-Lysine ⇌ L-beta-Lysine in the cytosol_0. L-Lysine 2,3-aminomutase (EC 5.4.3.2), encoded by kb|g.2944.peg.903.
- L-Lysine + H+ → CO2 + Cadaverine in the cytosol_0. L-Lysine carboxy-lyase (EC 4.1.1.18), encoded by (kb|g.2944.peg.5166) or (kb|g.2944.peg.5093).
- 2-Oxo-6-aminocaproate → H2O + H+ + delta1-Piperideine-2-carboxylate in the cytosol_0. 6-Amino-2-oxohexanoate cyclation, encoded by unknown gene.

Genes: kb|g.2944.peg.903, kb|g.2944.peg.5166, kb|g.2944.peg.5093